EMBL GEMs Mycoplasma glycophilum ATCC 35277: Exchange and demand reactions
Organism: Mycoplasma glycophilum ATCC 35277
82 reactions.

Boundary reactions, extracellular space, both ways: (S)-Propane-1,2-diol; D-Glucose; H2O; H+; L-Leucine; Chloride; Dextrin; 4-Aminobutanoate; Acetaldehyde; Phosphate; Riboflavin; Adenosine; Ammonium; 2-Oxoglutarate; L-Glutamine; L-Threonine; Cys-Gly; Maltose; Maltotriose; Starch n=1200 repeat units (300 repeat units amylose, 900 repeat units amylopectin, corresponds to potatoe starch); Amylose (n=300 repeat units, alpha-1,4-glc); Fe3+; Arbutin; L-Lysine; Ornithine; L-Ascorbate; L-Aspartate; Potassium; Cellobiose; Methanol; Alpha Methyl D glucoside; Beta Methylglucoside; Benzoate; Calcium; Magnesium; Mn2+; Co2+; Zinc; Formate; CMP; CO2; Coenzyme A; Cu2+; O2; L-Glutamate; Deoxyinosine; D-Lactate; DTMP; Folate; D-Fructose; Fumarate; Galactitol; (R)-Glycerate; Glycogen (n=1500 repeat units) (glc alpha 1,4/6 glc); Glycerol; Guanosine; Guanine; Hydrogen sulfide; L-Histidine; Hydroquinone; Hypoxanthine; L-Isoleucine; Isethionate; Maltoheptaose; Melibiose; L-Methionine; Undecaprenyl-diphospho-N-acetylmuramoyl-(N-acetylglucosamine)-L-ala-D-glu-meso-2,6-diaminopimeloyl-D-ala-D-ala; Nicotinate; NMN; Nicotinamide; Putrescine; Pullulan (n=1200 repeat units, alpha-1,4 and alph-1,6 bounds); Pyridoxal; L-Tryptophan; L-Valine; Raffinose; D-Ribose; Shikimate; Sulfur; Sucrose; Thiamin; Thymine.